reduced_model_S13 (LewisLabUCSD/iCHO3K): INTRACELLULAR DEMAND
Organism: an organism or community that the file does not name
8 reactions.

Boundary reactions, cytosol, leaves the system: 11-Dehydro-thromboxane B2.

Boundary reactions, nucleus, leaves the system: 1-alpha,25-dihydroxyvitamin d3.

Boundary reactions, endoplasmic reticulum, leaves the system: glucosyl, fucosyl-polypeptide; rac-4-hydroxy-4-o-(beta-d-glucuronide)-all-trans-retinoate; glycophosphatidylinositol (gpi) signal sequence (c-terminal peptide).

Boundary reactions, Golgi apparatus, leaves the system: n-acetylneuraminate, galactosyl, n-acetylglucosaminyl, fucosyl-polypeptide; alpha dystroglycan.

Boundary reactions, lysosome, leaves the system: protein-linked asparagine residue (n-glycosylation site).